Cardiolipin Biosynthesis CL(i-14:0/a-15:0/i-21:0/i-13:0) (SMP0061432, PW062384)

Organism: Homo sapiens
Category: Disease

Description:
Cardiolipin (CL) is an important component of the inner mitochondrial membrane where it constitutes about 20% of the total lipid composition. It is essential for the optimal function of numerous enzymes that are involved in mitochondrial energy metabolism. (Wikipedia) Cardiolipin biosynthesis occurs mainly in the mitochondria, but there also exists an alternative synthesis route for CDP-diacylglycerol that takes place in the endoplasmic reticulum. This second route may supplement this pathway. All membrane-localized enzymes are coloured dark green in the image. First, dihydroxyacetone phosphate (or glycerone phosphate) from glycolysis is used by the cytosolic enzyme glycerol-3-phosphate dehydrogenase [NAD(+)] to synthesize sn-glycerol 3-phosphate. Second, the mitochondrial outer membrane enzyme glycerol-3-phosphate acyltransferase esterifies an acyl-group to the sn-1 position of sn-glycerol 3-phosphate to form 1-acyl-sn-glycerol 3-phosphate (lysophosphatidic acid or LPA). Third, the enzyme 1-acyl-sn-glycerol-3-phosphate acyltransferase converts LPA into phosphatidic acid (PA or 1,2-diacyl-sn-glycerol 3-phosphate) by esterifying an acyl-group to the sn-2 position of the glycerol backbone. PA is then transferred to the inner mitochondrial membrane to continue cardiolipin synthesis. Fourth, magnesium-dependent phosphatidate cytidylyltransferase catalyzes the conversion of PA into CDP-diacylglycerol. Fifth, CDP-diacylglycerol--glycerol-3-phosphate 3-phosphatidyltransferase synthesizes phosphatidylglycerophosphate (PGP). Sixth, phosphatidylglycerophosphatase and protein-tyrosine phosphatase dephosphorylates PGP to form phosphatidylglycerol (PG). Last, cardiolipin synthase catalyzes the synthesis of cardiolipin by transferring a phosphatidyl group from a second CDP-diacylglycerol to PG. It requires a divalent metal cation cofactor. Newly synthesized cardiolipins undergo remodeling, a process carried out by the enzyme tafazzin. A mutated tafazzin gene disrupts this post-synthetic remodeling and causes Barth syndrome (BTHS), an X-linked human disease (PMID: 16973164). BTHS patients seem to lack acyl specificity and consequently, many potential cardiolipin species can exist (PMID: 16226238).

Reactions:
1. NADH + Dihydroxyacetone phosphate + Hydrogen Ion => NAD + Glycerol 3-phosphate; catalyst: Glycerol-3-phosphate dehydrogenase [NAD(+)], cytoplasmic (GPD1)
2. Isotetradecanoyl-CoA + Glycerol 3-phosphate => Coenzyme A + LPA(i-14:0/0:0); catalyst: Glycerol-3-phosphate acyltransferase 1, mitochondrial (GPAM)
3. LPA(i-14:0/0:0) + Anteisopentadecanoyl-CoA => Coenzyme A + PA(i-14:0/a-15:0); catalyst: 1-acyl-sn-glycerol-3-phosphate acyltransferase epsilon (AGPAT5)
4. Cytidine triphosphate + PA(i-14:0/a-15:0) => CDP-DG(i-14:0/a-15:0) + Pyrophosphate; catalyst: Phosphatidate cytidylyltransferase 2 (CDS2); EC 2.7.7.41
5. CDP-DG(i-14:0/a-15:0) + Glycerol 3-phosphate => Cytidine monophosphate + PGP(i-14:0/a-15:0); catalyst: CDP-diacylglycerol--glycerol-3-phosphate 3-phosphatidyltransferase, mitochondrial (PGS1); EC 2.7.8.5
6. Water + PGP(i-14:0/a-15:0) => PG(i-14:0/a-15:0) + Phosphate; catalyst: Phosphatidylglycerophosphatase and protein-tyrosine phosphatase 1 (PTPMT1)
7. CDP-DG(i-21:0/i-13:0) + PG(i-14:0/a-15:0) => Cytidine monophosphate + CL(i-14:0/a-15:0/i-21:0/i-13:0); catalyst: Cardiolipin synthase (CRLS1)

Linked pathways:
Glycolysis via Dihydroxyacetone phosphate

Proteins:
Phosphatidate cytidylyltransferase 2 (CDS2, O95674); Cardiolipin synthase (CRLS1, Q9UJA2); CDP-diacylglycerol--glycerol-3-phosphate 3-phosphatidyltransferase, mitochondrial (PGS1, Q32NB8); Glycerol-3-phosphate acyltransferase 1, mitochondrial (GPAM, Q9HCL2); Glycerol-3-phosphate dehydrogenase [NAD(+)], cytoplasmic (GPD1, P21695); Phosphatidylglycerophosphatase and protein-tyrosine phosphatase 1 (PTPMT1, Q8WUK0); 1-acyl-sn-glycerol-3-phosphate acyltransferase epsilon (AGPAT5, Q9NUQ2)

Metabolites:
Anteisopentadecanoyl-CoA; CDP-DG(i-14:0/a-15:0); CDP-DG(i-21:0/i-13:0); CL(i-14:0/a-15:0/i-21:0/i-13:0); Coenzyme A; Cytidine monophosphate; Cytidine triphosphate; Dihydroxyacetone phosphate; Glycerol 3-phosphate; Hydrogen Ion; Isotetradecanoyl-CoA; LPA(i-14:0/0:0); NAD; NADH; PA(i-14:0/a-15:0); PG(i-14:0/a-15:0); PGP(i-14:0/a-15:0); Phosphate; Pyrophosphate; Water

References:
PMID 16678169, PMID 21173190, PMID 22409430, PMID 18238778, PMID 16460752, PMID 24549054, PMID 7772607, PMID 14702039, PMID 17974005